# De Novo Triacylglycerol Biosynthesis TG(16:0/22:1(13Z)/20:0) (SMP0151950)

Organism: Bos taurus
Category: Metabolite Pathway / Metabolic
Propagated by homology from SMP0017902

## Summary
A triglyceride (TG, triacylglycerol, TAG, or triacylglyceride) is an ester derived from glycerol and three fatty acids. Triglycerides are the main constituents of body fat in humans and other animals, as well as vegetable fat. They are also present in the blood to enable the bidirectional transference of adipose fat and blood glucose from the liver, and are a major component of human skin oils. (Wikipedia) De novo biosynthesis of triglycerides is also known as the phosphatidic acid pathway, and it is mainly associated with the liver and adipose tissue. All membrane-localized enzymes are coloured dark green in the image. First, dihydroxyacetone phosphate (or glycerone phosphate) from glycolysis is used by the cytosolic enzyme glycerol-3-phosphate dehydrogenase [NAD(+)] to synthesize sn-glycerol 3-phosphate. Second, the mitochondrial outer membrane enzyme glycerol-3-phosphate acyltransferase esterifies an acyl-group to the sn-1 position of sn-glycerol 3-phosphate to form 1-acyl-sn-glycerol 3-phosphate (lysophosphatidic acid or LPA). The next three steps are localized to the endoplasmic reticulum membrane. The enzyme 1-acyl-sn-glycerol-3-phosphate acyltransferase converts LPA into phosphatidic acid (1,2-diacyl-sn-glycerol 3-phosphate) by esterifying an acyl-group to the sn-2 position of the glycerol backbone. Next, magnesium-dependent phosphatidate phosphatase catalyzes the conversion of phosphatidic acid into diacylglycerol. Last, the enzyme diacylglycerol O-acyltransferase synthesizes triacylglycerol from diacylglycerol and a fatty acyl-CoA.

## Reactions among these elements
1. Dihydroxyacetone phosphate + NADH => Glycerol 3-phosphate + NAD; enzyme: Glycerol-3-phosphate dehydrogenase [NAD(+)], cytoplasmic (GPD1)
2. LysoPA(16:0/0:0) + Erucoyl-CoA => Coenzyme A + PA(16:0/22:1(13Z)); enzyme: 1-Acyl-sn-glycerol-3-phosphate acyltransferase (AGPAT1)
3. PA(16:0/22:1(13Z)) + Water => DG(16:0/22:1(13Z)/0:0) + Phosphate; enzyme: Phosphatidate phosphatase
4. DG(16:0/22:1(13Z)/0:0) + Eicosanoyl-CoA => TG(16:0/22:1(13Z)/20:0) + Coenzyme A; enzyme: Diacylglycerol O-acyltransferase

## Proteins
Glycerol-3-phosphate dehydrogenase [NAD(+)], cytoplasmic (GPD1, Q5EA88)

## Metabolites
Coenzyme A; DG(16:0/22:1(13Z)/0:0); Dihydroxyacetone phosphate; Eicosanoyl-CoA; Erucoyl-CoA; Glycerol 3-phosphate; Hydrogen Ion; LysoPA(16:0/0:0); NAD; NADH; PA(16:0/22:1(13Z)); Phosphate; TG(16:0/22:1(13Z)/20:0); Water

## References
PMID 16305752, PMID 16276094, PMID 11860120, PMID 19393038, PMID 11827942, PMID 12077321